beta-Alanine metabolism in Lactiplantibacillus plantarum
Subsystem of Lactobacillus plantarum strain 10CH (Tjmoutinho/Lactobacillus), a genome-scale metabolic model of Lactiplantibacillus plantarum. It holds 3 reactions and 3 genes.
The model file names no subsystems; reactions are grouped by the subsystem or pathway that their identifiers have in BiGG, VMH, KEGG or MetaCyc, so a group may be only a fragment of its pathway.

1. N-Acetyl-beta-alanine amidohydrolase, EC 3.5.1.21
   H2O + N-Acetyl-beta-alanine <-> Acetate + beta-Alanine  (cytosol)
   Genes: 1590_._385_._peg_._1793

2. beta-alanyl-CoA ammonia-lyase (acryloyl-CoA-forming), EC 4.3.1.6
   beta-Alanyl-CoA <-> NH3 + Acrylyl-CoA  (cytosol)
   Genes: 1590_._385_._peg_._3342

3. L-aspartate 1-carboxy-lyase (beta-alanine-forming), EC 4.1.1.11, 4.1.1.15
   L-Aspartate + H+ -> CO2 + beta-Alanine  (cytosol)
   Genes: 1590_._385_._peg_._1820

Genes: 1590_._385_._peg_._1793, 1590_._385_._peg_._3342, 1590_._385_._peg_._1820